EMBL GEMs Vagococcus fluvialis bH819: Transport, Outer Membrane Porin
Organism: Vagococcus fluvialis bH819
37 reactions and 1 gene.
The model file names no subsystems; reactions are grouped by the subsystem or pathway that their identifiers have in BiGG, VMH, KEGG or MetaCyc, so a group may be only a fragment of its pathway.

reaction | equation | compartment | EC | gene rule | PMID
3PEPTtex: LalaDgluMdap (tripeptide) transport via diffusion (extracellular to periplasm) | L-alanine-D-glutamate-meso-2,6-diaminoheptanedioate [extracellular space] <=> L-alanine-D-glutamate-meso-2,6-diaminoheptanedioate [periplasm] | several | - | - | -
4PEPTtex: LalaDgluMdapDala (pentapeptide) transport via diffusion (extracellular to periplasm) | L-alanine-D-glutamate-meso-2,6-diaminoheptanedioate-D-alanine [extracellular space] <=> L-alanine-D-glutamate-meso-2,6-diaminoheptanedioate-D-alanine [periplasm] | several | - | - | -
ADEtex: Adenine transport via diffusion (extracellular to periplasm) | Adenine [extracellular space] <=> Adenine [periplasm] | several | - | - | -
ALLTNtex: Allantoin transport via diffusion (extracellular to periplasm) | Allantoin [extracellular space] <=> Allantoin [periplasm] | several | - | - | -
ANHGMtex: GlcNAc-anhMurNAc transport via diffusion (extracellular to periplasm) | N-Acetyl-D-glucosamine(anhydrous)N-Acetylmuramic acid [extracellular space] <=> N-Acetyl-D-glucosamine(anhydrous)N-Acetylmuramic acid [periplasm] | several | - | - | -
ASCBtex: L-ascorbate transport via diffusion (extracellular to periplasm) | L-Ascorbate [extracellular space] <=> L-Ascorbate [periplasm] | several | - | - | -
ASPtex: L-aspartate transport via diffusion (extracellular to periplasm) | L-Aspartate [extracellular space] <=> L-Aspartate [periplasm] | several | - | - | -
CA2tex: Calcium (Ca+2) transport via diffusion (extracellular to periplasm) | Calcium [extracellular space] <=> Calcium [periplasm] | several | 3.6.3.8 | - | -
CD2tex: Cadmium (Cd+2) transport via diffusion (extracellular to periplasm) | Cadmium [extracellular space] <=> Cadmium [periplasm] | several | - | - | -
CGLYtex: L-Cysteinylglycine transport via diffusion (extracellular to periplasm) | Cys-Gly [extracellular space] <=> Cys-Gly [periplasm] | several | - | - | -
CLBtex: Cellobiose transport transport via diffusion extracellular to periplasm | Cellobiose [extracellular space] <=> Cellobiose [periplasm] | several | - | WP_086951044.1 | -
CLBtpp: Cellobiose transport via permease | Cellobiose [periplasm] => Cellobiose [cytosol] | several | - | - | -
CLtex: Chloride (Cl-1) transport via diffusion (extracellular to periplasm) | Chloride [extracellular space] <=> Chloride [periplasm] | several | - | - | -
COBALT2tex: Cobalt (Co+2) transport via diffusion (extracellular to periplasm) | Co2+ [extracellular space] <=> Co2+ [periplasm] | several | - | - | -
CRNtex: L-carnitine transport via diffusion (extracellular to periplasm) | L-Carnitine [extracellular space] <=> L-Carnitine [periplasm] | several | - | - | -
CYStex: L-cysteine transport via diffusion (extracellular to periplasm) | L-Cysteine [extracellular space] <=> L-Cysteine [periplasm] | several | - | - | -
DALAtex: D-Alanine transport via diffusion (extracellular to periplasm) | D-Alanine [extracellular space] <=> D-Alanine [periplasm] | several | - | - | -
DARBtex: D-arabinose transport via diffusion (extracellular to periplasm) | D Arabinose [extracellular space] <=> D Arabinose [periplasm] | several | - | WP_086951044.1 | -
FRUtex: D-fructose transport via diffusion (extracellular to periplasm) | D-Fructose [extracellular space] <=> D-Fructose [periplasm] | several | - | - | -
FUMtex: Fumarate transport via diffusion (extracellular to periplasm) | Fumarate [extracellular space] <=> Fumarate [periplasm] | several | - | - | -
G3PEtex: Glycero-3-phosphoethanolamine transport via diffusion (extracellular to periplasm) | Sn-Glycero-3-phosphoethanolamine [extracellular space] <=> Sn-Glycero-3-phosphoethanolamine [periplasm] | several | - | - | -
GALtex: D-galactose transport via diffusion (extracellular to periplasm) | D-Galactose [extracellular space] <=> D-Galactose [periplasm] | several | - | - | -
GLCtex: Glucose transport via diffusion (extracellular to periplasm) | D-Glucose [extracellular space] <=> D-Glucose [periplasm] | several | - | - | -
GLYC3Ptex: Glycerol-3-phosphate transport via diffusion (extracellular to periplasm) | Glycerol 3-phosphate [extracellular space] <=> Glycerol 3-phosphate [periplasm] | several | - | - | -
H2Otex: H2O transport via diffusion (extracellular to periplasm) | H2O [extracellular space] <=> H2O [periplasm] | several | - | none (spontaneous) | -
H2Stex: H2s transport via diffusion (extracellular to periplasm) | Hydrogen sulfide [extracellular space] <=> Hydrogen sulfide [periplasm] | several | - | - | -
INSTtex: Inositol transport via diffusion (extracellular to periplasm) | Myo-Inositol [extracellular space] <=> Myo-Inositol [periplasm] | several | - | - | -
Ktex: Potassium transport via diffusion (extracellular to periplasm) | Potassium [extracellular space] <=> Potassium [periplasm] | several | - | - | -
LCTStex: Lactose transport via diffusion (extracellular to periplasm) | Lactose [extracellular space] <=> Lactose [periplasm] | several | - | - | -
MELIBtex: Melibiose transport via diffusion (extracellular to periplasm) | Melibiose [extracellular space] <=> Melibiose [periplasm] | several | - | - | -
N2Otex: Nitrious oxide transport via diffusion (extracellular to periplasm) | Nitrous oxide [extracellular space] <=> Nitrous oxide [periplasm] | several | - | - | -
NH4tex: Ammonia transport via diffusion (extracellular to periplasm) | Ammonium [extracellular space] <=> Ammonium [periplasm] | several | - | none (spontaneous) | -
NO2tex: Nitrite transport via diffusion (extracellular to periplasm) | Nitrite [extracellular space] <=> Nitrite [periplasm] | several | - | - | -
PTRCtex: Putrescine transport via diffusion (extracellular to periplasm) | Putrescine [extracellular space] <=> Putrescine [periplasm] | several | - | - | -
RAFFtex: Raffinose transport transport via diffusion extracellular to periplasm | Raffinose [extracellular space] <=> Raffinose [periplasm] | several | - | WP_086951044.1 | -
SALCNtex: Salicin transport transport via diffusion extracellular to periplasm | Salicin [extracellular space] <=> Salicin [periplasm] | several | - | WP_086951044.1 | -
TREtex: Trehalose transport via diffusion (extracellular to periplasm) | Trehalose [extracellular space] <=> Trehalose [periplasm] | several | - | - | -